A KEGG organism pathway
Organism: Eikenella exigua (Prokaryotes > Bacteria > Betaproteobacteria > Eikenella) (part 3 of 4)
Projected from a reference pathway through KEGG orthologs, so not all of it need apply to this organism.

Reaction sequence 39 (genes listed for only part of it):
4) L-Citrulline <=> N-(L-Arginino)succinate. ATP + L-Citrulline + L-Aspartate <=> AMP + Diphosphate + N-(L-Arginino)succinate (R01954, EC 6.3.4.5). Catalysed by argininosuccinate synthase: argG (EZJ17_02075).
5) N-(L-Arginino)succinate <=> L-Arginine. N-(L-Arginino)succinate <=> Fumarate + L-Arginine (R01086, EC 4.3.2.1). Catalysed by argininosuccinate lyase: argH (EZJ17_03250).
6) L-Arginine <=> CO2 + Ammonia. Reaction R13308. No gene is listed for this step.

Reaction sequence 40 (genes listed for only part of it):
1) L-Valine <=> 3-Methyl-2-oxobutanoic acid. Reaction R01214. No gene is listed for this step.
2) 3-Methyl-2-oxobutanoic acid <=> 2-Dehydropantoate. 5,10-Methylenetetrahydrofolate + 3-Methyl-2-oxobutanoic acid + H2O <=> Tetrahydrofolate + 2-Dehydropantoate (R01226, EC 2.1.2.11). Catalysed by 3-methyl-2-oxobutanoate hydroxymethyltransferase: panB (EZJ17_04445).
3) 2-Dehydropantoate <=> (R)-Pantoate. Reaction R02472. No gene is listed for this step.
4) New starting compound: L-Aspartate <=> beta-Alanine. L-Aspartate <=> beta-Alanine + CO2 (R00489, EC 4.1.1.11). Catalysed by aspartate 1-decarboxylase: EZJ17_09000.
5) (R)-Pantoate + beta-Alanine <=> Pantothenate. ATP + (R)-Pantoate + beta-Alanine <=> AMP + Diphosphate + Pantothenate (R02473, EC 6.3.2.1). Catalysed by pantoate--beta-alanine ligase: EZJ17_04500.

Reaction sequence 41 (genes listed for only part of it):
1) Pimeloyl-[acyl-carrier protein] <=> 8-Amino-7-oxononanoate. Reaction R10124. No gene is listed for this step.
2) New starting compound: Pimeloyl-CoA <=> 8-Amino-7-oxononanoate. Reaction R03210. No gene is listed for this step.
3) 8-Amino-7-oxononanoate <=> 7,8-Diaminononanoate. S-Adenosyl-L-methionine + 8-Amino-7-oxononanoate <=> S-Adenosyl-4-methylthio-2-oxobutanoate + 7,8-Diaminononanoate (R03231, EC 2.6.1.62). Catalysed by adenosylmethionine---8-amino-7-oxononanoate aminotransferase: EZJ17_04385.
4) 7,8-Diaminononanoate <=> Dethiobiotin. ATP + 7,8-Diaminononanoate + CO2 <=> ADP + Orthophosphate + Dethiobiotin (R03182, EC 6.3.3.3). Catalysed by dethiobiotin synthetase: bioD (EZJ17_04390).
5) Dethiobiotin <=> Biotin. Dethiobiotin + Sulfur donor + 2 S-Adenosyl-L-methionine + 2 e- + 2 H+ <=> Biotin + 2 L-Methionine + 2 5'-Deoxyadenosine (R01078, EC 2.8.1.6). Catalysed by biotin synthase: bioB (EZJ17_00505).

Reaction sequence 42 (genes listed for only part of it):
1) L-Methionine <=> S-Adenosyl-L-methionine. Orthophosphate + Diphosphate + S-Adenosyl-L-methionine <=> ATP + L-Methionine + H2O (R00177, EC 2.5.1.6). Catalysed by S-adenosylmethionine synthetase: EZJ17_02405.
2) S-Adenosyl-L-methionine <=> S-Adenosyl-L-homocysteine. Reaction R10404. No gene is listed for this step.
3) S-Adenosyl-L-homocysteine <=> S-Ribosyl-L-homocysteine. S-Adenosyl-L-homocysteine + H2O <=> S-Ribosyl-L-homocysteine + Adenine (R00194, EC 3.2.2.9). Catalysed by adenosylhomocysteine nucleosidase: EZJ17_05285.
4) S-Ribosyl-L-homocysteine <=> L-Homocysteine. S-Ribosyl-L-homocysteine <=> (S)-4,5-Dihydroxypentane-2,3-dione + L-Homocysteine (R01291, EC 4.4.1.21). Catalysed by S-ribosylhomocysteine lyase: luxS (EZJ17_08180).
5) L-Homocysteine <=> L-Cystathionine. Reaction R10305. No gene is listed for this step.
6) L-Cystathionine <=> L-Cysteine. Reaction R01001. No gene is listed for this step.

Reaction sequence 43 (genes listed for only part of it):
1) GMP <=> Guanosine. GMP + H2O <=> Guanosine + Orthophosphate (R01227, EC 3.1.3.5). Catalysed by 5'-nucleotidase: EZJ17_01030; 5'/3'-nucleotidase: surE.
2) Guanosine <=> Guanine. Guanosine + Orthophosphate <=> Guanine + alpha-D-Ribose 1-phosphate (R02147, EC 2.4.2.1). Catalysed by purine-nucleoside/S-methyl-5'-thioadenosine phosphorylase / adenosine deaminase: pgeF.
3) Guanine <=> Xanthine. Guanine + H2O <=> Xanthine + Ammonia (R01676, EC 3.5.4.3). Catalysed by guanine deaminase: guaD (EZJ17_07220).
4) Xanthine <=> Urate. Reaction R02103 or R02107. No gene is listed for this step.

Reaction sequence 44 (genes listed for only part of it):
1) Glycine + NAD+ <=> ADP-5-ethyl-4-methylthiazole-2-carboxylate. Reaction R12026. No gene is listed for this step.
2) ADP-5-ethyl-4-methylthiazole-2-carboxylate <=> 2-(2-Carboxy-4-methylthiazol-5-yl)ethyl phosphate. Reaction R10711. No gene is listed for this step.
3) New starting compound: Aminoimidazole ribotide <=> 4-Amino-2-methyl-5-(phosphooxymethyl)pyrimidine. Reaction R03472. No gene is listed for this step.
4) 4-Amino-2-methyl-5-(phosphooxymethyl)pyrimidine <=> 4-Amino-5-hydroxymethyl-2-methylpyrimidine diphosphate. Reaction R04509 (thiD), as in step 3 of reaction sequence 22.
5) 4-Amino-5-hydroxymethyl-2-methylpyrimidine diphosphate + 2-(2-Carboxy-4-methylthiazol-5-yl)ethyl phosphate <=> Thiamin monophosphate. 4-Amino-5-hydroxymethyl-2-methylpyrimidine diphosphate + 2-(2-Carboxy-4-methylthiazol-5-yl)ethyl phosphate <=> Thiamin monophosphate + Diphosphate + CO2 (R10712, EC 2.5.1.3). Catalysed by thiamine-phosphate pyrophosphorylase: thiE.
6) Thiamin monophosphate <=> Thiamin diphosphate. ATP + Thiamin monophosphate <=> ADP + Thiamin diphosphate (R00617, EC 2.7.4.16). Catalysed by thiamine-monophosphate kinase: thiL (EZJ17_04795).

Reaction sequence 45 (genes listed for only part of it):
1) Dimethylallyl diphosphate + Isopentenyl diphosphate <=> Geranyl diphosphate. Dimethylallyl diphosphate + Isopentenyl diphosphate <=> Diphosphate + Geranyl diphosphate (R01658, EC 2.5.1.1). Catalysed by farnesyl diphosphate synthase: EZJ17_08025.
2) Geranyl diphosphate + Isopentenyl diphosphate <=> trans,trans-Farnesyl diphosphate. Geranyl diphosphate + Isopentenyl diphosphate <=> Diphosphate + trans,trans-Farnesyl diphosphate (R02003, EC 2.5.1.10). Catalysed by farnesyl diphosphate synthase: EZJ17_08025.
3) trans,trans-Farnesyl diphosphate + Isopentenyl diphosphate <=> Geranylgeranyl diphosphate. Reaction R02061. No gene is listed for this step.

Reaction sequence 46 (genes listed for only part of it):
1) L-Arginine <=> Agmatine. Reaction R00566. No gene is listed for this step.
2) Agmatine <=> Putrescine. Reaction R01157. No gene is listed for this step.
3) New starting compound: S-Adenosyl-L-methionine <=> S-Adenosylmethioninamine. S-Adenosyl-L-methionine + H+ <=> S-Adenosylmethioninamine + CO2 (R00178, EC 4.1.1.50). Catalysed by S-adenosylmethionine decarboxylase: speD (EZJ17_00300).
4) S-Adenosylmethioninamine + Putrescine <=> Spermidine. S-Adenosylmethioninamine + Putrescine <=> 5'-Methylthioadenosine + Spermidine (R01920, EC 2.5.1.16). Catalysed by spermidine synthase: EZJ17_00275, EZJ17_01380.

Reaction sequence 47 (genes listed for only part of it):
1) Phosphoenolpyruvate <=> Oxaloacetate. Orthophosphate + Oxaloacetate <=> H2O + Phosphoenolpyruvate + CO2 (R00345, EC 4.1.1.31). Catalysed by phosphoenolpyruvate carboxylase: EZJ17_04350.
2) Oxaloacetate <=> (S)-Malate. Reaction R00343. No gene is listed for this step.
3) (S)-Malate <=> Pyruvate + CO2. (S)-Malate + NADP+ <=> Pyruvate + CO2 + NADPH + H+ (R00216, EC 1.1.1.40). Catalysed by malate dehydrogenase (oxaloacetate-decarboxylating)(NADP+): EZJ17_02690.
4) Pyruvate <=> Phosphoenolpyruvate. Reaction R00206. No gene is listed for this step.

Reaction sequence 48 (genes listed for only part of it):
1) alpha-D-Glucose <=> alpha-D-Glucose 6-phosphate. Reaction R01786 or R02189. No gene is listed for this step.
2) alpha-D-Glucose 6-phosphate <=> D-Glucose 1-phosphate. D-Glucose 1-phosphate <=> alpha-D-Glucose 6-phosphate (R00959, EC 5.4.2.2). Catalysed by phosphomannomutase / phosphoglucomutase: EZJ17_04435.
3) D-Glucose 1-phosphate <=> UDP-glucose. UTP + D-Glucose 1-phosphate <=> Diphosphate + UDP-glucose (R00289, EC 2.7.7.9). Catalysed by UTP--glucose-1-phosphate uridylyltransferase: galU (EZJ17_08640).

Reaction sequence 49 (genes listed for only part of it):
1) Sedoheptulose 7-phosphate <=> D-glycero-alpha-D-manno-Heptose 7-phosphate (R09769, EC 5.3.1.28). Catalysed by D-sedoheptulose 7-phosphate isomerase: EZJ17_06920.
2) D-glycero-alpha-D-manno-Heptose 7-phosphate <=> D-glycero-alpha-D-manno-Heptose 1,7-bisphosphate. Reaction R09770. No gene is listed for this step.
3) D-glycero-alpha-D-manno-Heptose 1,7-bisphosphate <=> D-glycero-alpha-D-manno-Heptose 1-phosphate. D-glycero-alpha-D-manno-Heptose 1,7-bisphosphate + H2O <=> D-glycero-alpha-D-manno-Heptose 1-phosphate + Orthophosphate (R09771, EC 3.1.3.83). Catalysed by D-glycero-D-manno-heptose 1,7-bisphosphate phosphatase: gmhB.
4) D-glycero-alpha-D-manno-Heptose 1-phosphate <=> GDP-D-glycero-alpha-D-manno-heptose. Reaction R09772. No gene is listed for this step.

Further reactions:
* 3-Oxopropanoate <=> 3-Hydroxypropanoate. 3-Hydroxypropanoate + NADP+ <=> 3-Oxopropanoate + NADPH + H+ (R09289, EC 1.1.1.-). Catalysed by 3-hydroxy acid dehydrogenase / malonic semialdehyde reductase: EZJ17_01375.
* Fumarate <=> (S)-Malate. (S)-Malate <=> Fumarate + H2O (R01082, EC 4.2.1.2). Catalysed by fumarate hydratase, class II: fumC (EZJ17_08255).
* Pyruvate <=> Phosphoenolpyruvate. ATP + Pyruvate + H2O <=> AMP + Phosphoenolpyruvate + Orthophosphate (R00199, EC 2.7.9.2). Catalysed by pyruvate, water dikinase: ppsA (EZJ17_00710).
* Succinate <=> Succinyl-CoA. ATP + Succinate + CoA <=> ADP + Orthophosphate + Succinyl-CoA (R00405, EC 6.2.1.5). Catalysed by succinyl-CoA synthetase alpha subunit: sucD (EZJ17_02800); succinyl-CoA synthetase beta subunit: sucC (EZJ17_02795).
* 2-Oxoglutarate <=> L-Glutamate. L-Glutamate + NADP+ + H2O <=> 2-Oxoglutarate + Ammonia + NADPH + H+ (R00248, EC 1.4.1.4). Catalysed by glutamate dehydrogenase (NADP+): EZJ17_05205.
* 5'-Methylthioadenosine <=> 5-Methylthio-D-ribose. 5'-Methylthioadenosine + H2O <=> Adenine + 5-Methylthio-D-ribose (R01401, EC 3.2.2.9). Catalysed by adenosylhomocysteine nucleosidase: EZJ17_05285.
* 5'-Methylthioadenosine <=> S-Methyl-5-thio-D-ribose 1-phosphate. 5'-Methylthioadenosine + Orthophosphate <=> Adenine + S-Methyl-5-thio-D-ribose 1-phosphate (R01402, EC 2.4.2.28). Catalysed by purine-nucleoside/S-methyl-5'-thioadenosine phosphorylase / adenosine deaminase: pgeF.
* 4-Methylthio-2-oxobutanoic acid <=> L-Methionine. 4-Methylthio-2-oxobutanoic acid + L-Glutamate <=> L-Methionine + 2-Oxoglutarate (R07396, EC 2.6.1.57). Catalysed by aromatic-amino-acid transaminase: EZJ17_02770.
* Geranylgeranyl diphosphate <=> Prephytoene diphosphate. 2 Geranylgeranyl diphosphate <=> Diphosphate + Prephytoene diphosphate (R02065, EC 2.5.1.32). Catalysed by 15-cis-phytoene synthase: hpnD (EZJ17_01770).
* Prephytoene diphosphate <=> 15-cis-Phytoene. Prephytoene diphosphate <=> Diphosphate + 15-cis-Phytoene (R04218, EC 2.5.1.32). Catalysed by 15-cis-phytoene synthase: hpnD.
* (S)-2-Acetolactate <=> 3-Hydroxy-3-methyl-2-oxobutanoic acid (R05071, EC 1.1.1.86). Catalysed by ketol-acid reductoisomerase: ilvC (EZJ17_00840).
* 3-Hydroxy-3-methyl-2-oxobutanoic acid => (R)-2,3-Dihydroxy-3-methylbutanoate. (R)-2,3-Dihydroxy-3-methylbutanoate + NADP+ <=> 3-Hydroxy-3-methyl-2-oxobutanoic acid + NADPH + H+ (R04440, EC 1.1.1.86). Catalysed by ketol-acid reductoisomerase: ilvC.
* (S)-2-Acetolactate => (R)-2,3-Dihydroxy-3-methylbutanoate. (R)-2,3-Dihydroxy-3-methylbutanoate + NADP+ <=> (S)-2-Acetolactate + NADPH + H+ (R04439, EC 1.1.1.86). Catalysed by ketol-acid reductoisomerase: ilvC.
* (S)-2-Aceto-2-hydroxybutanoate <=> (R)-3-Hydroxy-3-methyl-2-oxopentanoate (R05069, EC 1.1.1.86). Catalysed by ketol-acid reductoisomerase: ilvC.
* (R)-3-Hydroxy-3-methyl-2-oxopentanoate => (R)-2,3-Dihydroxy-3-methylpentanoate. (R)-2,3-Dihydroxy-3-methylpentanoate + NADP+ <=> (R)-3-Hydroxy-3-methyl-2-oxopentanoate + NADPH + H+ (R05068, EC 1.1.1.86). Catalysed by ketol-acid reductoisomerase: ilvC.
* 5-Oxopentanoate <=> Glutarate. 5-Oxopentanoate + NAD+ + H2O <=> Glutarate + NADH + H+ (R02401, EC 1.2.1.20). Catalysed by succinate-semialdehyde dehydrogenase / glutarate-semialdehyde dehydrogenase: EZJ17_03530.
* L-Lysine <=> D-Lysine (R00460, EC 5.1.1.10). Catalysed by amino-acid racemase: EZJ17_04560.
* L-Histidinol phosphate <=> L-Histidinol. L-Histidinol phosphate + H2O <=> L-Histidinol + Orthophosphate (R03013, EC 3.1.3.15). Catalysed by histidinol-phosphatase: EZJ17_05055.
* Hydroxypyruvate <=> D-Glycerate. D-Glycerate + NAD+ <=> Hydroxypyruvate + NADH + H+ (R01388, EC 1.1.1.29). Catalysed by glycerate dehydrogenase: EZJ17_06690.
* L-Glutamate <=> L-Glutamyl-tRNA(Glu). tRNA(Glu) + L-Glutamate + ATP <=> L-Glutamyl-tRNA(Glu) + Diphosphate + AMP (R05578, EC 6.1.1.17). Catalysed by glutamyl-tRNA synthetase: EZJ17_05065.
* Protoporphyrin <=> Heme. Protoporphyrin + Fe2+ <=> Heme + 2 H+ (R00310, EC 4.98.1.1). Catalysed by protoporphyrin/coproporphyrin ferrochelatase: EZJ17_05695.
* 2-Phosphoglycolate <=> Glycolate. 2-Phosphoglycolate + H2O <=> Glycolate + Orthophosphate (R01334, EC 3.1.3.18). Catalysed by phosphoglycolate phosphatase: EZJ17_01920, EZJ17_02655.
* 1,4-Dihydroxy-2-naphthoate + all-trans-Polyprenyl diphosphate <=> Demethylmenaquinol. all-trans-Polyprenyl diphosphate + 1,4-Dihydroxy-2-naphthoate <=> Demethylmenaquinol + Diphosphate + CO2 (R10757, EC 2.5.1.74). Catalysed by 1,4-dihydroxy-2-naphthoate polyprenyltransferase: menA (EZJ17_05435).
* Demethylmenaquinol <=> Menaquinol. Demethylmenaquinol + S-Adenosyl-L-methionine <=> Menaquinol + S-Adenosyl-L-homocysteine (R09736, EC 2.1.1.163). Catalysed by demethylmenaquinone methyltransferase / 2-methoxy-6-polyprenyl-1,4-benzoquinol methylase: ubiE (EZJ17_02885).
* 2-Methoxy-6-all-trans-polyprenyl-1,4-benzoquinol <=> 5-Methoxy-2-methyl-3-(all-trans-polyprenyl)benzene-1,4-diol. S-Adenosyl-L-methionine + 2-Methoxy-6-all-trans-polyprenyl-1,4-benzoquinol <=> S-Adenosyl-L-homocysteine + 5-Methoxy-2-methyl-3-(all-trans-polyprenyl)benzene-1,4-diol (R09737, EC 2.1.1.201). Catalysed by demethylmenaquinone methyltransferase / 2-methoxy-6-polyprenyl-1,4-benzoquinol methylase: ubiE.
* L-Cystathionine <=> L-Homocysteine. L-Cystathionine + H2O <=> L-Homocysteine + Ammonia + Pyruvate (R01286, EC 4.4.1.13). Catalysed by cysteine-S-conjugate beta-lyase: EZJ17_05070.
* Coproporphyrin III <=> Fe-coproporphyrin III. Fe-coproporphyrin III + 2 H+ <=> Coproporphyrin III + Fe2+ (R11329, EC 4.99.1.9). Catalysed by protoporphyrin/coproporphyrin ferrochelatase: EZJ17_05695.
* Nicotinate D-ribonucleotide <=> Deamino-NAD+. ATP + Nicotinate D-ribonucleotide <=> Diphosphate + Deamino-NAD+ (R03005, EC 2.7.7.18). Catalysed by nicotinate-nucleotide adenylyltransferase: nadD (EZJ17_03130).
* Deamino-NAD+ <=> NAD+. ATP + Deamino-NAD+ + Ammonia <=> AMP + Diphosphate + NAD+ (R00189, EC 6.3.1.5). Catalysed by NAD+ synthase: nadE (EZJ17_02910).
* Enzyme N6-(dihydrolipoyl)lysine <=> Enzyme N6-(lipoyl)lysine. Enzyme N6-(dihydrolipoyl)lysine + NAD+ <=> Enzyme N6-(lipoyl)lysine + NADH + H+ (R07618, EC 1.8.1.4). Catalysed by dihydrolipoyl dehydrogenase: lpdA, EZJ17_09080.
* D-Mannose 6-phosphate <=> D-Mannose 1-phosphate (R01818, EC 5.4.2.8). Catalysed by phosphomannomutase / phosphoglucomutase: EZJ17_04435.
* Anthraniloyl-CoA <=> 2-Methylquinolin-4-ol. Anthraniloyl-CoA + 2 Malonyl-CoA <=> 2-Methylquinolin-4-ol + 3 CO2 + 3 CoA (R12049, EC 2.3.1.-). Catalysed by acyl carrier protein: acpP (EZJ17_02370), EZJ17_07695, EZJ17_09310, EZJ17_09315.
* 7-Cyano-7-carbaguanine <=> 7-Aminomethyl-7-carbaguanine. 7-Aminomethyl-7-carbaguanine + 2 NADP+ <=> 7-Cyano-7-carbaguanine + 2 NADPH + 2 H+ (R07605, EC 1.7.1.13). Catalysed by 7-cyano-7-deazaguanine reductase: queF (EZJ17_05790).
* L-Lysine <=> Cadaverine. L-Lysine <=> Cadaverine + CO2 (R00462, EC 4.1.1.18). Catalysed by lysine decarboxylase: EZJ17_05575.
* Thiamin monophosphate <=> Thiamine. Thiamin monophosphate + H2O <=> Thiamine + Orthophosphate (R02135, EC 3.1.3.100). Catalysed by ribosome biogenesis GTPase / thiamine phosphate phosphatase: rsgA (EZJ17_07435).
* UDP-N-acetyl-alpha-D-glucosamine <=> UDP-2-acetamido-2,6-dideoxy-beta-L-arabino-hexos-4-ulose. UDP-N-acetyl-alpha-D-glucosamine <=> UDP-2-acetamido-2,6-dideoxy-beta-L-arabino-hexos-4-ulose + H2O (R09697, EC 4.2.1.115). Catalysed by UDP-N-acetylglucosamine 4,6-dehydratase: pseB (EZJ17_07855).
* 2-trans,6-trans-Farnesal <=> Farnesoic acid. 2-trans,6-trans-Farnesal + NAD+ + H2O <=> Farnesoic acid + NADH + H+ (R08146, EC 1.2.1.3). Catalysed by aldehyde dehydrogenase (NAD+): EZJ17_09245.
* L-Threonine <=> 2-Oxobutanoate. L-Threonine <=> 2-Oxobutanoate + Ammonia (R00996, EC 4.3.1.19). Catalysed by threonine dehydratase: ilvA (EZJ17_04265).
* Pseudaminic acid <=> CMP-pseudaminic acid. Pseudaminic acid + CTP <=> CMP-pseudaminic acid + Diphosphate (R09843, EC 2.7.7.81). Catalysed by pseudaminic acid cytidylyltransferase: EZJ17_07825.
* Chorismate <=> Anthranilate. Chorismate + Ammonia <=> Anthranilate + Pyruvate + H2O (R00985, EC 4.1.3.27). Catalysed by anthranilate synthase component II: EZJ17_06240.
* Chorismate <=> Anthranilate. Chorismate + L-Glutamine <=> Anthranilate + Pyruvate + L-Glutamate (R00986, EC 4.1.3.27). Catalysed by anthranilate synthase component II: EZJ17_06240.
* L-Tyrosine <=> 3-(4-Hydroxyphenyl)pyruvate. L-Tyrosine + 2-Oxoglutarate <=> 3-(4-Hydroxyphenyl)pyruvate + L-Glutamate (R00734, EC 2.6.1.57). Catalysed by aromatic-amino-acid transaminase: EZJ17_02770.
* Precursor Z <=> Molybdopterin. Precursor Z + 2 Thiocarboxy-[sulfur-carrier protein] <=> Molybdopterin + 2 Sulfur-carrier protein (R09395, EC 2.8.1.12). Catalysed by molybdopterin synthase catalytic subunit: EZJ17_07505.
* L-Serine <=> Pyruvate. L-Serine <=> Pyruvate + Ammonia (R00220, EC 4.3.1.17, 4.3.1.19). Catalysed by L-serine dehydratase: EZJ17_08225; threonine dehydratase: ilvA.
* 3-Aminopropanal <=> beta-Alanine. 3-Aminopropanal + NAD+ + H2O <=> beta-Alanine + NADH + H+ (R00904, EC 1.2.1.3). Catalysed by aldehyde dehydrogenase (NAD+): EZJ17_09245.
* 8-Amino-7-(carboxyamino)nonanoate <=> Dethiobiotin. 8-Amino-7-(carboxyamino)nonanoate + ATP <=> Dethiobiotin + ADP + Orthophosphate (R12934, EC 6.3.3.3). Catalysed by dethiobiotin synthetase: bioD.
* S-Adenosyl-L-methionine <=> S-Adenosyl-L-homocysteine. S-Adenosyl-L-methionine + DNA cytosine <=> S-Adenosyl-L-homocysteine + 5-Methylcytosine in DNA (R04858, EC 2.1.1.37). Catalysed by DNA (cytosine-5)-methyltransferase 1: EZJ17_09865.
* 1D-myo-Inositol 3-phosphate <=> myo-Inositol. 1D-myo-Inositol 3-phosphate + H2O <=> myo-Inositol + Orthophosphate (R01187, EC 3.1.3.25). Catalysed by myo-inositol-1(or 4)-monophosphatase: EZJ17_06055, EZJ17_08415.
* N4-Acetylaminobutanal <=> 4-Acetamidobutanoate. N4-Acetylaminobutanal + NAD+ + H2O <=> 4-Acetamidobutanoate + NADH + H+ (R05050, EC 1.2.1.3). Catalysed by aldehyde dehydrogenase (NAD+): EZJ17_09245.
* (S)-1-Pyrroline-5-carboxylate <=> L-Proline. L-Proline + NADP+ <=> (S)-1-Pyrroline-5-carboxylate + NADPH + H+ (R01251, EC 1.5.1.2). Catalysed by pyrroline-5-carboxylate reductase: EZJ17_02925.
* UDP-alpha-D-galactose <=> UDP-glucose. UDP-glucose <=> UDP-alpha-D-galactose (R00291, EC 5.1.3.2). Catalysed by UDP-glucose 4-epimerase: galE (EZJ17_07785).
* 1-Acyl-sn-glycerol 3-phosphate <=> Phosphatidate. Phosphatidate + CoA <=> 1-Acyl-sn-glycerol 3-phosphate + Acyl-CoA (R02241, EC 2.3.1.51). Catalysed by 1-acyl-sn-glycerol-3-phosphate acyltransferase: EZJ17_01860, EZJ17_02750, EZJ17_07380.
* 2,5-Dioxopentanoate <=> 2-Oxoglutarate. 2,5-Dioxopentanoate + NADP+ + H2O <=> 2-Oxoglutarate + NADPH + H+ (R00264, EC 1.2.1.3). Catalysed by aldehyde dehydrogenase (NAD+): EZJ17_09245.
* (S)-1-Pyrroline-5-carboxylate <=> L-Proline. L-Proline + NAD+ <=> (S)-1-Pyrroline-5-carboxylate + NADH + H+ (R01248, EC 1.5.1.2). Catalysed by pyrroline-5-carboxylate reductase: EZJ17_02925.
* 3-(Methylthio)propanoyl-CoA <=> 3-(Methylthio)acryloyl-CoA. 3-(Methylthio)propanoyl-CoA + Acceptor <=> 3-(Methylthio)acryloyl-CoA + Reduced acceptor (R11130, EC 1.3.99.41). Catalysed by 3-(methylsulfanyl)propanoyl-CoA dehydrogenase: EZJ17_00810.
* 3-Phosphonooxypyruvate <=> O-Phospho-L-serine. O-Phospho-L-serine + 2-Oxoglutarate <=> 3-Phosphonooxypyruvate + L-Glutamate (R04173, EC 2.6.1.52). Catalysed by phosphoserine aminotransferase: serC.
* Succinate semialdehyde <=> Succinate. Succinate semialdehyde + NAD+ + H2O <=> Succinate + NADH + H+ (R00713, EC 1.2.1.16, 1.2.1.24). Catalysed by succinate-semialdehyde dehydrogenase / glutarate-semialdehyde dehydrogenase: EZJ17_03530; succinate-semialdehyde dehydrogenase: EZJ17_06110.
* Succinate semialdehyde <=> Succinate. Succinate semialdehyde + NADP+ + H2O <=> Succinate + NADPH + H+ (R00714, EC 1.2.1.16, 1.2.1.79). Catalysed by succinate-semialdehyde dehydrogenase / glutarate-semialdehyde dehydrogenase: EZJ17_03530; succinate-semialdehyde dehydrogenase: EZJ17_06110.
* Prephenate <=> L-Arogenate. Oxaloacetate + L-Arogenate <=> L-Aspartate + Prephenate (R01731, EC 2.6.1.57). Catalysed by aromatic-amino-acid transaminase: EZJ17_02770.
* L-Ornithine <=> D-Ornithine (R00672, EC 5.1.1.10). Catalysed by amino-acid racemase: EZJ17_04560.
* L-Arogenate <=> L-Phenylalanine. L-Arogenate <=> L-Phenylalanine + H2O + CO2 (R00691, EC 4.2.1.51). Catalysed by chorismate mutase / prephenate dehydratase: pheA.
* L-Ornithine <=> Putrescine. L-Ornithine <=> Putrescine + CO2 (R00670, EC 4.1.1.17). Catalysed by ornithine decarboxylase: EZJ17_08535.
* D-Glucose 1-phosphate <=> D-Glucose 6-phosphate (R08639, EC 5.4.2.2). Catalysed by phosphomannomutase / phosphoglucomutase: EZJ17_04435.
* Hexadecanoic acid <=> Palmitoyl-CoA. ATP + Hexadecanoic acid + CoA <=> AMP + Palmitoyl-CoA + Diphosphate (R01280, EC 6.2.1.3). Catalysed by long-chain-fatty-acid---CoA ligase: EZJ17_07030.
* D-Ribose 5-phosphate <=> 5-Phospho-alpha-D-ribose 1-diphosphate. ATP + D-Ribose 5-phosphate <=> AMP + 5-Phospho-alpha-D-ribose 1-diphosphate (R01049, EC 2.7.6.1). Catalysed by ribose-phosphate pyrophosphokinase: EZJ17_08565.
* 2-Oxoadipate <=> Glutaryl-CoA. 2-Oxoadipate + CoA + NAD+ <=> Glutaryl-CoA + CO2 + NADH + H+ (R01933, EC 1.2.1.-). Catalysed by dihydrolipoyl dehydrogenase: lpdA, EZJ17_09080; 2-oxoglutarate dehydrogenase E2 component (dihydrolipoamide succinyltransferase): odhB (EZJ17_05255).
* Malonyl-[acyl-carrier protein] + Hexadecanoyl-[acp] <=> 3-Oxostearoyl-[acp]. Hexadecanoyl-[acp] + Malonyl-[acyl-carrier protein] <=> 3-Oxostearoyl-[acp] + Acyl-carrier protein + CO2 (R07762, EC 2.3.1.179, 2.3.1.41). Catalysed by 3-oxoacyl-[acyl-carrier-protein] synthase I: EZJ17_07685, EZJ17_08725, fabB; 3-oxoacyl-[acyl-carrier-protein] synthase II: fabF, EZJ17_08760.
* 3-Oxostearoyl-[acp] <=> (3R)-3-Hydroxyoctadecanoyl-[acyl-carrier protein]. 3-Oxostearoyl-[acp] + NADPH + H+ <=> (3R)-3-Hydroxyoctadecanoyl-[acyl-carrier protein] + NADP+ (R07763, EC 1.1.1.100). Catalysed by 3-oxoacyl-[acyl-carrier protein] reductase: fabG.
* (3R)-3-Hydroxyoctadecanoyl-[acyl-carrier protein] <=> (2E)-Octadecenoyl-[acp]. (3R)-3-Hydroxyoctadecanoyl-[acyl-carrier protein] <=> (2E)-Octadecenoyl-[acp] + H2O (R07764, EC 2.3.1.-, 4.2.1.-). Catalysed by 3-hydroxyacyl-[acyl-carrier-protein] dehydratase: fabZ.
* (2E)-Octadecenoyl-[acp] <=> Octadecanoyl-[acyl-carrier protein]. (2E)-Octadecenoyl-[acp] + NADH + H+ <=> Octadecanoyl-[acyl-carrier protein] + NAD+ (R07765, EC 1.3.1.9). Catalysed by enoyl-[acyl-carrier protein] reductase I: fabI.
* Retinol <=> Retinal. Retinol + NAD+ <=> Retinal + NADH + H+ (R02124, EC 1.1.1.1). Catalysed by alcohol dehydrogenase, propanol-preferring: adhP (EZJ17_08320).
* CoA <=> Acyl-carrier protein. CoA + Apo-[acyl-carrier protein] <=> Adenosine 3',5'-bisphosphate + Acyl-carrier protein (R01625, EC 2.7.8.7, 2.7.8.-). Catalysed by holo-[acyl-carrier protein] synthase: EZJ17_06115; 4'-phosphopantetheinyl transferase: EZJ17_09295.
* Propanoyl-CoA <=> Propanoyl phosphate. Propanoyl-CoA + Orthophosphate <=> Propanoyl phosphate + CoA (R00921, EC 2.3.1.8). Catalysed by phosphate acetyltransferase: EZJ17_07775.
* Fumarate <=> L-Aspartate. L-Aspartate <=> Fumarate + Ammonia (R00490, EC 4.3.1.1). Catalysed by aspartate ammonia-lyase: aspA (EZJ17_03020).
* L-Glutamate <=> L-Glutamine. L-Glutamine + H2O <=> L-Glutamate + Ammonia (R00256, EC 6.3.5.5). Catalysed by carbamoyl-phosphate synthase large subunit: carB; carbamoyl-phosphate synthase small subunit: EZJ17_07150.
* L-Glutamate <=> D-Glutamate (R00260, EC 5.1.1.3). Catalysed by glutamate racemase: EZJ17_03210.
* L-Glutamate <=> (S)-1-Pyrroline-5-carboxylate. (S)-1-Pyrroline-5-carboxylate + NAD+ + 2 H2O <=> L-Glutamate + NADH + H+ (R00707, EC 1.2.1.88). Catalysed by RHH-type transcriptional regulator, proline utilization regulon repressor / proline dehydrogenase / delta 1-pyrroline-5-carboxylate dehydrogenase: putA.
* 2-Oxoglutarate <=> L-Glutamate. L-Glutamate + NAD+ + H2O <=> 2-Oxoglutarate + Ammonia + NADH + H+ (R00243, EC 1.4.1.2). Catalysed by glutamate dehydrogenase: EZJ17_05635.
* L-erythro-4-Hydroxyglutamate <=> L-1-Pyrroline-3-hydroxy-5-carboxylate. L-1-Pyrroline-3-hydroxy-5-carboxylate + NAD+ + 2 H2O <=> L-erythro-4-Hydroxyglutamate + NADH + H+ (R04444, EC 1.2.1.88). Catalysed by RHH-type transcriptional regulator, proline utilization regulon repressor / proline dehydrogenase / delta 1-pyrroline-5-carboxylate dehydrogenase: putA.
* L-erythro-4-Hydroxyglutamate <=> L-1-Pyrroline-3-hydroxy-5-carboxylate. L-1-Pyrroline-3-hydroxy-5-carboxylate + NADP+ + 2 H2O <=> L-erythro-4-Hydroxyglutamate + NADPH + H+ (R04445, EC 1.2.1.88). Catalysed by RHH-type transcriptional regulator, proline utilization regulon repressor / proline dehydrogenase / delta 1-pyrroline-5-carboxylate dehydrogenase: putA.
* L-erythro-4-Hydroxyglutamate <=> L-4-Hydroxyglutamate semialdehyde. L-erythro-4-Hydroxyglutamate + NADH + H+ <=> L-4-Hydroxyglutamate semialdehyde + NAD+ + H2O (R05051, EC 1.2.1.88). Catalysed by RHH-type transcriptional regulator, proline utilization regulon repressor / proline dehydrogenase / delta 1-pyrroline-5-carboxylate dehydrogenase: putA.
* Acetaldehyde <=> Acetate. Acetaldehyde + NAD+ + H2O <=> Acetate + NADH + H+ (R00710, EC 1.2.1.3). Catalysed by aldehyde dehydrogenase (NAD+): EZJ17_09245.
* Pyruvate <=> Acetyl-CoA. Pyruvate + CoA + NAD+ <=> Acetyl-CoA + CO2 + NADH + H+ (R00209, EC 1.2.1.104). Catalysed by pyruvate dehydrogenase E1 component: aceE (EZJ17_06385); dihydrolipoyl dehydrogenase: lpdA, EZJ17_09080; pyruvate dehydrogenase E2 component (dihydrolipoyllysine-residue acetyltransferase): aceF (EZJ17_06375).
* Pyruvate <=> Acetyl-CoA. Acetyl-CoA + Formate <=> CoA + Pyruvate (R00212, EC 2.3.1.54). Catalysed by formate C-acetyltransferase: pflB (EZJ17_03470).
* Pyruvate <=> L-Cysteine. L-Cysteine + H2O <=> Hydrogen sulfide + Pyruvate + Ammonia (R00782, EC 4.4.1.13). Catalysed by cysteine-S-conjugate beta-lyase: EZJ17_05070.
* L-Cystine <=> Thiocysteine. L-Cystine + H2O <=> Pyruvate + Ammonia + Thiocysteine (R02408, EC 4.4.1.13). Catalysed by cysteine-S-conjugate beta-lyase: EZJ17_05070.
* D-Alanine <=> D-Alanyl-D-alanine. ATP + 2 D-Alanine <=> ADP + Orthophosphate + D-Alanyl-D-alanine (R01150, EC 6.3.2.4). Catalysed by D-alanine-D-alanine ligase: EZJ17_01570.
* L-Cysteine <=> D-Cysteine (R00903, EC 5.1.1.10). Catalysed by amino-acid racemase: EZJ17_04560.
* L-Cysteine + [Enzyme]-cysteine <=> [Enzyme]-S-sulfanylcysteine. [Enzyme]-cysteine + L-Cysteine <=> [Enzyme]-S-sulfanylcysteine + L-Alanine (R07460, EC 2.8.1.7). Catalysed by cysteine desulfurase: iscS (EZJ17_07625).
* Glyoxylate <=> Glycolate. Glycolate + NAD+ <=> Glyoxylate + NADH + H+ (R00717, EC 1.1.1.29). Catalysed by glycerate dehydrogenase: EZJ17_06690.
* 2-Oxoglutarate <=> Succinyl-CoA. 2-Oxoglutarate + CoA + NAD+ <=> Succinyl-CoA + CO2 + NADH + H+ (R08549, EC 1.2.1.105). Catalysed by 2-oxoglutarate dehydrogenase E1 component: EZJ17_05250; dihydrolipoyl dehydrogenase: lpdA, EZJ17_09080; 2-oxoglutarate dehydrogenase E2 component (dihydrolipoamide succinyltransferase): odhB.
* L-Glutamine <=> D-Glutamine (R00579, EC 5.1.1.10). Catalysed by amino-acid racemase: EZJ17_04560.
* (S)-Methylmalonate semialdehyde <=> Methylmalonate. (S)-Methylmalonate semialdehyde + NAD+ + H2O <=> Methylmalonate + NADH + H+ (R03869, EC 1.2.1.3). Catalysed by aldehyde dehydrogenase (NAD+): EZJ17_09245.
* (9Z,12Z,15Z)-Octadecatrienoic acid <=> Phosphatidylcholine. Phosphatidylcholine + H2O <=> 1-Acyl-sn-glycero-3-phosphocholine + (9Z,12Z,15Z)-Octadecatrienoic acid (R07859, EC 3.1.1.4). Catalysed by phospholipase A1/A2: EZJ17_07175.
* (9Z,12Z,15Z)-Octadecatrienoic acid <=> Phosphatidylcholine. Phosphatidylcholine + H2O <=> 2-Acyl-sn-glycero-3-phosphocholine + (9Z,12Z,15Z)-Octadecatrienoic acid (R07860, EC 3.1.1.32). Catalysed by phospholipase A1/A2: EZJ17_07175.
* Itaconate <=> Itaconyl-CoA. ATP + Itaconate + CoA <=> ADP + Orthophosphate + Itaconyl-CoA (R02404, EC 6.2.1.5). Catalysed by succinyl-CoA synthetase alpha subunit: sucD; succinyl-CoA synthetase beta subunit: sucC.
* GTP <=> Guanosine 3'-diphosphate 5'-triphosphate. ATP + GTP <=> AMP + Guanosine 3'-diphosphate 5'-triphosphate (R00429, EC 2.7.6.5). Catalysed by GTP pyrophosphokinase: EZJ17_02050; GTP diphosphokinase / guanosine-3',5'-bis(diphosphate) 3'-diphosphatase: EZJ17_06675.
* Guanosine 3'-diphosphate 5'-triphosphate <=> Guanosine 3',5'-bis(diphosphate). Guanosine 3'-diphosphate 5'-triphosphate + H2O <=> Guanosine 3',5'-bis(diphosphate) + Orthophosphate (R03409, EC 3.6.1.11, 3.6.1.40). Catalysed by exopolyphosphatase / guanosine-5'-triphosphate,3'-diphosphate pyrophosphatase: ppx (EZJ17_03940).
* Guanosine 3',5'-bis(diphosphate) <=> GDP. Guanosine 3',5'-bis(diphosphate) + H2O <=> GDP + Diphosphate (R00336, EC 3.1.7.2). Catalysed by GTP diphosphokinase / guanosine-3',5'-bis(diphosphate) 3'-diphosphatase: EZJ17_06675.
* Guanine <=> GMP. GMP + Diphosphate <=> Guanine + 5-Phospho-alpha-D-ribose 1-diphosphate (R01229, EC 2.4.2.8). Catalysed by hypoxanthine phosphoribosyltransferase: EZJ17_07770.
* Xanthine <=> Xanthosine 5'-phosphate. Xanthosine 5'-phosphate + Diphosphate <=> Xanthine + 5-Phospho-alpha-D-ribose 1-diphosphate (R02142, EC 2.4.2.8). Catalysed by hypoxanthine phosphoribosyltransferase: EZJ17_07770.
* Xanthosine 5'-phosphate <=> Xanthosine. Xanthosine 5'-phosphate + H2O <=> Xanthosine + Orthophosphate (R02719, EC 3.1.3.5). Catalysed by 5'-nucleotidase: EZJ17_01030; 5'/3'-nucleotidase: surE.
* dGTP <=> dGMP. dGTP + H2O <=> dGMP + Diphosphate (R01855, EC 3.6.1.-). Catalysed by XTP/dITP diphosphohydrolase: rdgB (EZJ17_04700).
* dGTP <=> Deoxyguanosine. dGTP + H2O <=> Deoxyguanosine + Triphosphate (R01856, EC 3.1.5.1). Catalysed by dGTPase: EZJ17_01615.
* Deoxyguanosine <=> dGMP. dGMP + H2O <=> Deoxyguanosine + Orthophosphate (R01968, EC 3.1.3.5). Catalysed by 5'-nucleotidase: EZJ17_01030; 5'/3'-nucleotidase: surE.
* GTP <=> dGTP. GTP + Formate <=> dGTP + CO2 + H2O (R11633, EC 1.1.98.6). Catalysed by ribonucleoside-triphosphate reductase (formate): nrdD (EZJ17_08240).
* Dihydrofolate <=> Folate. Dihydrofolate + NAD+ <=> Folate + NADH + H+ (R02235, EC 1.5.1.3). Catalysed by dihydrofolate reductase: EZJ17_04125.
* Folate <=> Tetrahydrofolate. Tetrahydrofolate + 2 NAD+ <=> Folate + 2 NADH + 2 H+ (R00937, EC 1.5.1.3). Catalysed by dihydrofolate reductase: EZJ17_04125.
* Folinic acid <=> 5,10-Methenyltetrahydrofolate. ATP + Folinic acid + H+ <=> ADP + Orthophosphate + 5,10-Methenyltetrahydrofolate (R02301, EC 6.3.3.2). Catalysed by 5-formyltetrahydrofolate cyclo-ligase: EZJ17_05620.
* Tetrahydrofolate <=> 10-Formyltetrahydrofolate. L-Methionyl-tRNA + 10-Formyltetrahydrofolate <=> Tetrahydrofolate + N-Formylmethionyl-tRNA (R03940, EC 2.1.2.9). Catalysed by methionyl-tRNA formyltransferase: EZJ17_07085.
* Tetrahydrofolate <=> 5,10-Methenyltetrahydrofolate. 5'-Phosphoribosylglycinamide + 5,10-Methenyltetrahydrofolate + H2O <=> 5'-Phosphoribosyl-N-formylglycinamide + Tetrahydrofolate (R04326, EC 2.1.2.2). Catalysed by phosphoribosylglycinamide formyltransferase 1: EZJ17_03215.

The pathway described above: Metabolic pathways - Eikenella exigua
KEGG pathway eex01100
